# Amino sugar and nucleotide sugar metabolism - Sporosarcina sp. ANT_H38
KEGG pathway spoh00520
Organism: Sporosarcina sp. ANT_H38 (Prokaryotes > Bacteria > Bacilli > Sporosarcina)
Projected from a reference pathway through KEGG orthologs, so not all of it need apply to this organism.
Only part of this genome's gene assignments is listed here.
Class: Metabolism > Glycan biosynthesis and metabolism

UDP-MurNAc biosynthesis, Fru-6P => UDP-MurNAc (module M00995, complete in this genome):
Step 1: D-Fructose 6-phosphate => D-Glucosamine 6-phosphate. L-Glutamine + D-Fructose 6-phosphate <=> L-Glutamate + D-Glucosamine 6-phosphate (R00768, EC 2.6.1.16). Catalysed by glutamine---fructose-6-phosphate transaminase (isomerizing): glmS (GGGNBK_12860).
Step 2: D-Glucosamine 6-phosphate <=> alpha-D-Glucosamine 1-phosphate. alpha-D-Glucosamine 1-phosphate <=> D-Glucosamine 6-phosphate (R02060, EC 5.4.2.10). Catalysed by phosphoglucosamine mutase: glmM (GGGNBK_22745).
Step 3: alpha-D-Glucosamine 1-phosphate => N-Acetyl-alpha-D-glucosamine 1-phosphate. Acetyl-CoA + alpha-D-Glucosamine 1-phosphate <=> CoA + N-Acetyl-alpha-D-glucosamine 1-phosphate (R05332, EC 2.3.1.157). Catalysed by bifunctional UDP-N-acetylglucosamine pyrophosphorylase / glucosamine-1-phosphate N-acetyltransferase: glmU (GGGNBK_01620).
Step 4: N-Acetyl-alpha-D-glucosamine 1-phosphate => UDP-N-acetyl-alpha-D-glucosamine. UTP + N-Acetyl-alpha-D-glucosamine 1-phosphate <=> Diphosphate + UDP-N-acetyl-alpha-D-glucosamine (R00416, EC 2.7.7.23). Catalysed by bifunctional UDP-N-acetylglucosamine pyrophosphorylase / glucosamine-1-phosphate N-acetyltransferase: glmU.
Step 5: UDP-N-acetyl-alpha-D-glucosamine => UDP-N-acetyl-3-(1-carboxyvinyl)-D-glucosamine. Phosphoenolpyruvate + UDP-N-acetyl-alpha-D-glucosamine <=> UDP-N-acetyl-3-(1-carboxyvinyl)-D-glucosamine + Orthophosphate (R00660, EC 2.5.1.7). Catalysed by UDP-N-acetylglucosamine 1-carboxyvinyltransferase: murA (GGGNBK_03715), murA (GGGNBK_03855).
Step 6: UDP-N-acetyl-3-(1-carboxyvinyl)-D-glucosamine => UDP-N-acetylmuramate. UDP-N-acetylmuramate + NAD+ <=> UDP-N-acetyl-3-(1-carboxyvinyl)-D-glucosamine + NADH + H+ (R03191, EC 1.3.1.98). Catalysed by UDP-N-acetylmuramate dehydrogenase: murB (GGGNBK_22075). Alternatively: UDP-N-acetylmuramate + NADP+ <=> UDP-N-acetyl-3-(1-carboxyvinyl)-D-glucosamine + NADPH + H+ (R03192, EC 1.3.1.98). Catalysed by UDP-N-acetylmuramate dehydrogenase: murB.

Further reactions:
* UDP-N-acetyl-alpha-D-glucosamine <=> UDP-N-acetyl-D-mannosamine (R00420, EC 5.1.3.14). Catalysed by UDP-N-acetylglucosamine 2-epimerase (non-hydrolysing): wecB (GGGNBK_03800).
* N-Acetyl-D-mannosamine 6-phosphate <=> N-Acetyl-D-glucosamine 6-phosphate. N-Acetyl-D-glucosamine 6-phosphate <=> N-Acetyl-D-mannosamine 6-phosphate (R02087, EC 5.1.3.9). Catalysed by N-acylglucosamine-6-phosphate 2-epimerase: nanE (GGGNBK_09660).
* N-Acetyl-D-glucosamine 6-phosphate => D-Glucosamine 6-phosphate. N-Acetyl-D-glucosamine 6-phosphate + H2O <=> D-Glucosamine 6-phosphate + Acetate (R02059, EC 3.5.1.25). Catalysed by N-acetylglucosamine-6-phosphate deacetylase: nagA (GGGNBK_13245), nagA (GGGNBK_14815).
* N-Acetyl-D-glucosamine => N-Acetyl-D-glucosamine 6-phosphate. Protein N(pi)-phospho-L-histidine + N-Acetyl-D-glucosamine <=> Protein histidine + N-Acetyl-D-glucosamine 6-phosphate (R05199, EC 2.7.1.193). Catalysed by sugar PTS system EIIA component: GGGNBK_08595, GGGNBK_09195; N-acetylglucosamine PTS system EIICBA or EIICB component: ptsG2 (GGGNBK_09185).
* Chitobiose => N-Acetyl-D-glucosamine. Chitobiose + H2O <=> 2 N-Acetyl-D-glucosamine (R00022, EC 3.2.1.52). Catalysed by beta-N-acetylhexosaminidase: nagZ (GGGNBK_05180), nagZ (GGGNBK_16380); hexosaminidase: GGGNBK_22840.
* N-Acetylmuramic acid 6-phosphate <=> N-Acetyl-D-glucosamine 6-phosphate. (R)-Lactate + N-Acetyl-D-glucosamine 6-phosphate <=> N-Acetylmuramic acid 6-phosphate + H2O (R08555, EC 4.2.1.126). Catalysed by N-acetylmuramic acid 6-phosphate etherase: murQ (GGGNBK_05400).
* N-Acetylmuramate => N-Acetylmuramic acid 6-phosphate. N-Acetylmuramate + Protein N(pi)-phospho-L-histidine <=> N-Acetylmuramic acid 6-phosphate + Protein histidine (R08559, EC 2.7.1.192). Catalysed by sugar PTS system EIIA component: GGGNBK_08595, GGGNBK_09195.
* D-Glucose 1-phosphate <=> ADP-glucose. ATP + D-Glucose 1-phosphate <=> Diphosphate + ADP-glucose (R00948, EC 2.7.7.27). Catalysed by glucose-1-phosphate adenylyltransferase: glgC (GGGNBK_05800), glgD (GGGNBK_05810).
* D-Glucose 1-phosphate => dTDP-glucose. dTTP + D-Glucose 1-phosphate <=> Diphosphate + dTDP-glucose (R02328, EC 2.7.7.24). Catalysed by glucose-1-phosphate thymidylyltransferase: rfbA (GGGNBK_04505), rfbA (GGGNBK_19245).
* D-Glucose => alpha-D-Glucose 6-phosphate. Protein N(pi)-phospho-L-histidine + D-Glucose <=> Protein histidine + alpha-D-Glucose 6-phosphate (R02738, EC 2.7.1.199). Catalysed by sugar PTS system EIIA component: GGGNBK_08595, GGGNBK_09195; glucose PTS system EIICBA or EIICB component: nagE (GGGNBK_17275).

Modules complete in this genome:
* UDP-GlcNAc biosynthesis, prokaryotes, Fru-6P => UDP-GlcNAc (M00909)
* UDP-MurNAc biosynthesis, Fru-6P => UDP-MurNAc (M00995)
